EMBL GEMs Enterorhabdus mucosicola DSM 19490: Fatty acid activation
Organism: Enterorhabdus mucosicola DSM 19490
4 reactions and 3 genes.
The model file names no subsystems; reactions are grouped by the subsystem or pathway that their identifiers have in BiGG, VMH, KEGG or MetaCyc, so a group may be only a fragment of its pathway.

1. Fatty acid  CoA ligase  hexadecanoate (FACOAL160), EC 6.2.1.3
   ATP + Coenzyme A + Hexadecanoate (n-C16:0) => AMP + Palmitoyl-CoA (n-C16:0CoA) + Diphosphate  (cytosol)
   Genes: WP_028026413.1 or WP_028027071.1 or WP_035022113.1

2. Fatty acid  CoA ligase  hexadecenoate (FACOAL161)
   ATP + Coenzyme A + Hexadecenoate (n-C16:1) => AMP + Hexadecenoyl-CoA (n-C16:1CoA) + Diphosphate  (cytosol)
   Genes: WP_028027071.1 or WP_035022113.1

3. Fatty acid  CoA ligase  octadecanoate (FACOAL180), EC 6.2.1.3
   ATP + Coenzyme A + Octadecanoate (n-C18:0) => AMP + Diphosphate + Stearoyl-CoA (n-C18:0CoA)  (cytosol)
   Genes: WP_028026413.1

4. Fatty acid  CoA ligase  octadecenoate (FACOAL181)
   ATP + Coenzyme A + Octadecenoate (n-C18:1) => AMP + Octadecenoyl-CoA (n-C18:1CoA) + Diphosphate  (cytosol)
   Genes: WP_028027071.1 or WP_035022113.1

Genes: WP_028026413.1, WP_028027071.1, WP_035022113.1